Triacylglycerol Degradation TG(18:3(6Z,9Z,12Z)/18:0/18:3(6Z,9Z,12Z)) (SMP0013205, PW014069)

Organism: Arabidopsis thaliana
Category: Metabolic

Summary
In higher plants, the primary seed storage reserve is triacylglycerol rather than carbohydrates. Thus, triacylglycerol degradation is an important pathway from which plants obtain energy for growth. First, triacylglycerol lipase, an enzyme localized to the oil body (storage vacuole) membrane, catalyzes the conversion of a triglyceride into a 1,2-diglyceride. Second, the predicted enzyme diglyceride lipase (coloured orange in the image) is theorized to catalyze the conversion of a 1,2-diglyceride iinto a 2-acylglycerol. Third, a 2-acylglycerol is spontaneously converted into a 1-monoglyceride. Fourth, acylhydrolase catalyzes the conversion of a 1-monoglyceride into glycerol. Fifth, glycerol kinase catalyzes the conversion of glycerol into glycerol 3-phosphate. Sixth, glycerol-3-phosphate dehydrogenase (coloured dark green in the image), localized to the mitochondrial inner membrane, catalyzes the conversion of glycerol 3-phosphate into glycerone phosphate.

Reactions and transport
1. Water + TG(18:3(6Z,9Z,12Z)/18:0/18:3(6Z,9Z,12Z)) => Gamma-Linolenic acid + Hydrogen Ion + DG(18:3(6Z,9Z,12Z)/18:0/0:0); catalysed by triacylglycerol lipase (SDP1); EC 3.1.1.3
2. Water + DG(18:3(6Z,9Z,12Z)/18:0/0:0) => Gamma-Linolenic acid + Hydrogen Ion + MG(0:0/18:0/0:0); catalysed by diglyceride lipase (?); EC 3.1.1.34/3.1.1.79
3. MG(0:0/18:0/0:0) => MG(18:0/0:0/0:0); spontaneous
4. Water + MG(18:0/0:0/0:0) => Glycerol + Stearic acid + Hydrogen Ion; catalysed by acylhydrolase (DSEL); EC 3.1.1.23
5. Glycerol + Adenosine triphosphate <=> Adenosine diphosphate + Hydrogen Ion + Glycerol 3-phosphate; catalysed by glycerol kinase (NHO1); EC 2.7.1.30
6. Transport: Glycerol 3-phosphate [Cytosol] => Glycerol 3-phosphate [Mitochondrial Inner Membrane]; transporter: glycerol 3-phosphate transporter (?)
7. Glycerol 3-phosphate + an electron-transfer quinone => Glycerone phosphate + electron-transfer quinol; catalysed by glycerol-3-phosphate dehydrogenase (SDP6); EC 1.1.5.3

Linked pathways
diacylglycerol and triacylglycerol biosynthesis via TG(18:3(6Z,9Z,12Z)/18:0/18:3(6Z,9Z,12Z))

Proteins
glycerol kinase (NHO1, Q9M8L4); acylhydrolase (DSEL, O49523); glycerol 3-phosphate transporter (?, Z0Z000); glycerol-3-phosphate dehydrogenase (SDP6, Q9SS48); diglyceride lipase (?, Z0Z000); triacylglycerol lipase (SDP1, Q9LZA6)

Metabolites
Adenosine diphosphate; Adenosine triphosphate; DG(18:3(6Z,9Z,12Z)/18:0/0:0); Gamma-Linolenic acid; Glycerol; Glycerol 3-phosphate; Glycerone phosphate; Hydrogen Ion; MG(0:0/18:0/0:0); MG(18:0/0:0/0:0); Stearic acid; TG(18:3(6Z,9Z,12Z)/18:0/18:3(6Z,9Z,12Z)); Water; an electron-transfer quinone; electron-transfer quinol

References
PMID 22303259, PMID 21477884, PMID 14756771, PMID 12586344